SRR22360836_bin.2 (ParkinsonLab/Chicken_microbiome): cis-genanyl-CoA degradation
Organism: an organism or community that the file does not name
3 reactions.

- ATP + CoA + Acetate -> PPi + H+ + AMP + Acetyl-CoA in the cytosol. Acetate:CoA ligase (AMP-forming) (EC 6.2.1.1), no gene assigned.
- ATP + Acetate -> PPi + Acetyl adenylate in the cytosol. ATP:acetate adenylyltransferase (EC 6.2.1.1), no gene assigned.
- CoA + Acetyl adenylate -> H+ + AMP + Acetyl-CoA in the cytosol. acetyl adenylate:CoA acetyltransferase (EC 6.2.1.1), no gene assigned.